PlantCoreMetabolism v1.3.0 (Toepfer-Lab/Metabolic_Plasticity_C4): tRNAchargingpathway
Organism: an organism or community that the file does not name
20 reactions.

1. LEUCINE--TRNA-LIGASE-RXN:Leucine--tRNA ligase, EC 6.1.1.4
   H+ + L-Leucine + LEU_tRNAs + ATP -> Charged LEU tRNAs + AMP + PPi  (cytoplasm)

2. ASPARTATE--TRNA-LIGASE-RXN:Aspartate--tRNA ligase, EC 6.1.1.12
   H+ + ASP_tRNAs + L-ASPARTATE + ATP -> Charged ASP tRNAs + AMP + PPi  (cytoplasm)

3. GLUTAMINE--TRNA-LIGASE-RXN:Glutamine--tRNA ligase, EC 6.1.1.18
   L-Glutamine + H+ + GLN_tRNAs + ATP -> Charged GLN tRNAs + AMP + PPi  (cytoplasm)

4. GLURS-RXN:Glutamate--tRNA ligase, EC 6.1.1.17
   H+ + L-Glutamate + GLT_tRNAs + ATP -> Charged GLT tRNAs + AMP + PPi  (cytoplasm)

5. TRYTOPHAN--TRNA-LIGASE-RXN:Tryptophan--tRNA ligase, EC 6.1.1.4
   L-Tryptophan + Charged TRP tRNAs + ATP -> H+ + Charged TRP tRNAs + AMP + PPi  (cytoplasm)

6. SERINE--TRNA-LIGASE-RXN:Serine--tRNA ligase, EC 6.1.1.11
   H+ + L-Serine + SER_tRNAs + ATP -> Charged SER tRNAs + AMP + PPi  (cytoplasm)

7. HISTIDINE--TRNA-LIGASE-RXN:Histidine--tRNA ligase, EC 6.1.1.21
   H+ + L-Histidine + HIS_tRNAs + ATP -> AMP + Charged HIS tRNAs + PPi  (cytoplasm)

8. THREONINE--TRNA-LIGASE-RXN:Threonine--tRNA ligase, EC 6.1.1.3
   H+ + THR_tRNAs + L-Threonine + ATP -> Charged THR tRNAs + AMP + PPi  (cytoplasm)

9. CYSTEINE--TRNA-LIGASE-RXN:Cysteine--tRNA ligase, EC 6.1.1.4
   Charged CYS tRNAs + L-Cysteine + ATP -> H+ + AMP + Charged CYS tRNAs + PPi  (cytoplasm)

10. LYSINE--TRNA-LIGASE-RXN:Lysine--tRNA ligase, EC 6.1.1.6
   H+ + LYS_tRNAs + L-Lysine + ATP -> Charged LYS tRNAs + AMP + PPi  (cytoplasm)

11. ISOLEUCINE--TRNA-LIGASE-RXN:Isoleucine--tRNA ligase, EC 6.1.1.5
   ILE_tRNAs + H+ + L-Isoleucine + ATP -> Charged ILE tRNAs + AMP + PPi  (cytoplasm)

12. GLYCINE--TRNA-LIGASE-RXN:Glycine--tRNA ligase, EC 6.1.1.14
   GLY_tRNAs + Glycine + H+ + ATP -> Charged GLY tRNAs + AMP + PPi  (cytoplasm)

13. ALANINE--TRNA-LIGASE-RXN:Alanine--tRNA ligase, EC 6.1.1.7
   H+ + L-ALPHA-ALANINE + ALA_tRNAs + ATP -> Charged ALA tRNAs + AMP + PPi  (cytoplasm)

14. PHENYLALANINE--TRNA-LIGASE-RXN:Phenylalanine--tRNA ligase, EC 6.1.1.20
   L-Phenylalanine + H+ + PHE_tRNAs + ATP -> Charged PHE tRNAs + AMP + PPi  (cytoplasm)

15. TYROSINE--TRNA-LIGASE-RXN:Tyrosine--tRNA ligase, EC 6.1.1.1
   H+ + L-Tyrosine + TYR_tRNAs + ATP -> Charged TYR tRNAs + AMP + PPi  (cytoplasm)

16. VALINE--TRNA-LIGASE-RXN:Valine--tRNA ligase, EC 6.1.1.9
   H+ + L-Valine + VAL_tRNAs + ATP -> Charged VAL tRNAs + AMP + PPi  (cytoplasm)

17. METHIONINE--TRNA-LIGASE-RXN:Methionine--tRNA ligase, EC 6.1.1.10
   H+ + L-Methionine + MET_tRNAs + ATP -> Charged MET tRNAs + AMP + PPi  (cytoplasm)

18. PROLINE--TRNA-LIGASE-RXN:Proline--tRNA ligase, EC 6.1.1.4
   L-Proline + Charged PRO tRNAs + ATP -> H+ + AMP + Charged PRO tRNAs + PPi  (cytoplasm)

19. ASPARAGINE--TRNA-LIGASE-RXN:Asparagine--tRNA ligase, EC 6.1.1.22
   L-Asparagine + H+ + ASN_tRNAs + ATP -> AMP + Charged ASN tRNAs + PPi  (cytoplasm)

20. ARGININE--TRNA-LIGASE-RXN:Arginine--tRNA ligase, EC 6.1.1.19
   H+ + ARG_tRNAs + L-Arginine + ATP -> Charged ARG tRNAs + AMP + PPi  (cytoplasm)